Organism: Bos taurus

## Reactions catalysed
PG(22:5(7Z,10Z,13Z,16Z,19Z)/22:5(7Z,10Z,13Z,16Z,19Z)) + CDP-DG(22:5(7Z,10Z,13Z,16Z,19Z)/22:5(7Z,10Z,13Z,16Z,19Z)) => CL(22:5(7Z,10Z,13Z,16Z,19Z)/22:5(7Z,10Z,13Z,16Z,19Z)/22:5(7Z,10Z,13Z,16Z,19Z)/22:5(7Z,10Z,13Z,16Z,19Z)) + Cytidine monophosphate
PG(22:5(7Z,10Z,13Z,16Z,19Z)/22:5(7Z,10Z,13Z,16Z,19Z)) + CDP-DG(22:5(7Z,10Z,13Z,16Z,19Z)/22:6(4Z,7Z,10Z,13Z,16Z,19Z)) => CL(22:5(7Z,10Z,13Z,16Z,19Z)/22:5(7Z,10Z,13Z,16Z,19Z)/22:5(7Z,10Z,13Z,16Z,19Z)/22:6(4Z,7Z,10Z,13Z,16Z,19Z)) + Cytidine monophosphate
PG(22:5(7Z,10Z,13Z,16Z,19Z)/22:5(7Z,10Z,13Z,16Z,19Z)) + CDP-DG(22:6(4Z,7Z,10Z,13Z,16Z,19Z)/16:0) => CL(22:5(7Z,10Z,13Z,16Z,19Z)/22:5(7Z,10Z,13Z,16Z,19Z)/22:6(4Z,7Z,10Z,13Z,16Z,19Z)/16:0) + Cytidine monophosphate
PG(22:5(7Z,10Z,13Z,16Z,19Z)/22:5(7Z,10Z,13Z,16Z,19Z)) + CDP-DG(22:6(4Z,7Z,10Z,13Z,16Z,19Z)/16:1(9Z)) => CL(22:5(7Z,10Z,13Z,16Z,19Z)/22:5(7Z,10Z,13Z,16Z,19Z)/22:6(4Z,7Z,10Z,13Z,16Z,19Z)/16:1(9Z)) + Cytidine monophosphate
PG(22:5(7Z,10Z,13Z,16Z,19Z)/22:5(7Z,10Z,13Z,16Z,19Z)) + CDP-DG(22:6(4Z,7Z,10Z,13Z,16Z,19Z)/18:0) => CL(22:5(7Z,10Z,13Z,16Z,19Z)/22:5(7Z,10Z,13Z,16Z,19Z)/22:6(4Z,7Z,10Z,13Z,16Z,19Z)/18:0) + Cytidine monophosphate
PG(22:5(7Z,10Z,13Z,16Z,19Z)/22:5(7Z,10Z,13Z,16Z,19Z)) + CDP-DG(22:6(4Z,7Z,10Z,13Z,16Z,19Z)/18:1(11Z)) => CL(22:5(7Z,10Z,13Z,16Z,19Z)/22:5(7Z,10Z,13Z,16Z,19Z)/22:6(4Z,7Z,10Z,13Z,16Z,19Z)/18:1(11Z)) + Cytidine monophosphate
PG(22:5(7Z,10Z,13Z,16Z,19Z)/22:5(7Z,10Z,13Z,16Z,19Z)) + CDP-DG(22:6(4Z,7Z,10Z,13Z,16Z,19Z)/18:1(9Z)) => CL(22:5(7Z,10Z,13Z,16Z,19Z)/22:5(7Z,10Z,13Z,16Z,19Z)/22:6(4Z,7Z,10Z,13Z,16Z,19Z)/18:1(9Z)) + Cytidine monophosphate
PG(22:5(7Z,10Z,13Z,16Z,19Z)/22:5(7Z,10Z,13Z,16Z,19Z)) + CDP-DG(22:6(4Z,7Z,10Z,13Z,16Z,19Z)/18:2(9Z,12Z)) => CL(22:5(7Z,10Z,13Z,16Z,19Z)/22:5(7Z,10Z,13Z,16Z,19Z)/22:6(4Z,7Z,10Z,13Z,16Z,19Z)/18:2(9Z,12Z)) + Cytidine monophosphate
PG(22:5(7Z,10Z,13Z,16Z,19Z)/22:5(7Z,10Z,13Z,16Z,19Z)) + CDP-DG(22:6(4Z,7Z,10Z,13Z,16Z,19Z)/20:4(5Z,8Z,11Z,14Z)) => CL(22:5(7Z,10Z,13Z,16Z,19Z)/22:5(7Z,10Z,13Z,16Z,19Z)/22:6(4Z,7Z,10Z,13Z,16Z,19Z)/20:4(5Z,8Z,11Z,14Z)) + Cytidine monophosphate
PG(22:5(7Z,10Z,13Z,16Z,19Z)/22:5(7Z,10Z,13Z,16Z,19Z)) + CDP-DG(22:6(4Z,7Z,10Z,13Z,16Z,19Z)/22:5(4Z,7Z,10Z,13Z,16Z)) => CL(22:5(7Z,10Z,13Z,16Z,19Z)/22:5(7Z,10Z,13Z,16Z,19Z)/22:6(4Z,7Z,10Z,13Z,16Z,19Z)/22:5(4Z,7Z,10Z,13Z,16Z)) + Cytidine monophosphate
PG(22:5(7Z,10Z,13Z,16Z,19Z)/22:5(7Z,10Z,13Z,16Z,19Z)) + CDP-DG(22:6(4Z,7Z,10Z,13Z,16Z,19Z)/22:5(7Z,10Z,13Z,16Z,19Z)) => CL(22:5(7Z,10Z,13Z,16Z,19Z)/22:5(7Z,10Z,13Z,16Z,19Z)/22:6(4Z,7Z,10Z,13Z,16Z,19Z)/22:5(7Z,10Z,13Z,16Z,19Z)) + Cytidine monophosphate
PG(22:5(7Z,10Z,13Z,16Z,19Z)/22:5(7Z,10Z,13Z,16Z,19Z)) + CDP-DG(22:6(4Z,7Z,10Z,13Z,16Z,19Z)/22:6(4Z,7Z,10Z,13Z,16Z,19Z)) => CL(22:5(7Z,10Z,13Z,16Z,19Z)/22:5(7Z,10Z,13Z,16Z,19Z)/22:6(4Z,7Z,10Z,13Z,16Z,19Z)/22:6(4Z,7Z,10Z,13Z,16Z,19Z)) + Cytidine monophosphate
PG(22:5(7Z,10Z,13Z,16Z,19Z)/22:6(4Z,7Z,10Z,13Z,16Z,19Z)) + CDP-DG(22:5(7Z,10Z,13Z,16Z,19Z)/22:6(4Z,7Z,10Z,13Z,16Z,19Z)) => CL(22:5(7Z,10Z,13Z,16Z,19Z)/22:6(4Z,7Z,10Z,13Z,16Z,19Z)/22:5(7Z,10Z,13Z,16Z,19Z)/22:6(4Z,7Z,10Z,13Z,16Z,19Z)) + Cytidine monophosphate
PG(22:5(7Z,10Z,13Z,16Z,19Z)/22:6(4Z,7Z,10Z,13Z,16Z,19Z)) + CDP-DG(22:6(4Z,7Z,10Z,13Z,16Z,19Z)/16:0) => CL(22:5(7Z,10Z,13Z,16Z,19Z)/22:6(4Z,7Z,10Z,13Z,16Z,19Z)/22:6(4Z,7Z,10Z,13Z,16Z,19Z)/16:0) + Cytidine monophosphate
PG(22:5(7Z,10Z,13Z,16Z,19Z)/22:6(4Z,7Z,10Z,13Z,16Z,19Z)) + CDP-DG(22:6(4Z,7Z,10Z,13Z,16Z,19Z)/16:1(9Z)) => CL(22:5(7Z,10Z,13Z,16Z,19Z)/22:6(4Z,7Z,10Z,13Z,16Z,19Z)/22:6(4Z,7Z,10Z,13Z,16Z,19Z)/16:1(9Z)) + Cytidine monophosphate
PG(22:5(7Z,10Z,13Z,16Z,19Z)/22:6(4Z,7Z,10Z,13Z,16Z,19Z)) + CDP-DG(22:6(4Z,7Z,10Z,13Z,16Z,19Z)/18:0) => CL(22:5(7Z,10Z,13Z,16Z,19Z)/22:6(4Z,7Z,10Z,13Z,16Z,19Z)/22:6(4Z,7Z,10Z,13Z,16Z,19Z)/18:0) + Cytidine monophosphate
PG(22:5(7Z,10Z,13Z,16Z,19Z)/22:6(4Z,7Z,10Z,13Z,16Z,19Z)) + CDP-DG(22:6(4Z,7Z,10Z,13Z,16Z,19Z)/18:1(11Z)) => CL(22:5(7Z,10Z,13Z,16Z,19Z)/22:6(4Z,7Z,10Z,13Z,16Z,19Z)/22:6(4Z,7Z,10Z,13Z,16Z,19Z)/18:1(11Z)) + Cytidine monophosphate
PG(22:5(7Z,10Z,13Z,16Z,19Z)/22:6(4Z,7Z,10Z,13Z,16Z,19Z)) + CDP-DG(22:6(4Z,7Z,10Z,13Z,16Z,19Z)/18:1(9Z)) => CL(22:5(7Z,10Z,13Z,16Z,19Z)/22:6(4Z,7Z,10Z,13Z,16Z,19Z)/22:6(4Z,7Z,10Z,13Z,16Z,19Z)/18:1(9Z)) + Cytidine monophosphate
PG(22:5(7Z,10Z,13Z,16Z,19Z)/22:6(4Z,7Z,10Z,13Z,16Z,19Z)) + CDP-DG(22:6(4Z,7Z,10Z,13Z,16Z,19Z)/18:2(9Z,12Z)) => CL(22:5(7Z,10Z,13Z,16Z,19Z)/22:6(4Z,7Z,10Z,13Z,16Z,19Z)/22:6(4Z,7Z,10Z,13Z,16Z,19Z)/18:2(9Z,12Z)) + Cytidine monophosphate
PG(22:5(7Z,10Z,13Z,16Z,19Z)/22:6(4Z,7Z,10Z,13Z,16Z,19Z)) + CDP-DG(22:6(4Z,7Z,10Z,13Z,16Z,19Z)/20:4(5Z,8Z,11Z,14Z)) => CL(22:5(7Z,10Z,13Z,16Z,19Z)/22:6(4Z,7Z,10Z,13Z,16Z,19Z)/22:6(4Z,7Z,10Z,13Z,16Z,19Z)/20:4(5Z,8Z,11Z,14Z)) + Cytidine monophosphate
PG(22:5(7Z,10Z,13Z,16Z,19Z)/22:6(4Z,7Z,10Z,13Z,16Z,19Z)) + CDP-DG(22:6(4Z,7Z,10Z,13Z,16Z,19Z)/22:5(4Z,7Z,10Z,13Z,16Z)) => CL(22:5(7Z,10Z,13Z,16Z,19Z)/22:6(4Z,7Z,10Z,13Z,16Z,19Z)/22:6(4Z,7Z,10Z,13Z,16Z,19Z)/22:5(4Z,7Z,10Z,13Z,16Z)) + Cytidine monophosphate
PG(22:5(7Z,10Z,13Z,16Z,19Z)/22:6(4Z,7Z,10Z,13Z,16Z,19Z)) + CDP-DG(22:6(4Z,7Z,10Z,13Z,16Z,19Z)/22:5(7Z,10Z,13Z,16Z,19Z)) => CL(22:5(7Z,10Z,13Z,16Z,19Z)/22:6(4Z,7Z,10Z,13Z,16Z,19Z)/22:6(4Z,7Z,10Z,13Z,16Z,19Z)/22:5(7Z,10Z,13Z,16Z,19Z)) + Cytidine monophosphate
PG(22:5(7Z,10Z,13Z,16Z,19Z)/22:6(4Z,7Z,10Z,13Z,16Z,19Z)) + CDP-DG(22:6(4Z,7Z,10Z,13Z,16Z,19Z)/22:6(4Z,7Z,10Z,13Z,16Z,19Z)) => CL(22:5(7Z,10Z,13Z,16Z,19Z)/22:6(4Z,7Z,10Z,13Z,16Z,19Z)/22:6(4Z,7Z,10Z,13Z,16Z,19Z)/22:6(4Z,7Z,10Z,13Z,16Z,19Z)) + Cytidine monophosphate
PG(22:6(4Z,7Z,10Z,13Z,16Z,19Z)/16:0) + CDP-DG(22:6(4Z,7Z,10Z,13Z,16Z,19Z)/16:0) => CL(22:6(4Z,7Z,10Z,13Z,16Z,19Z)/16:0/22:6(4Z,7Z,10Z,13Z,16Z,19Z)/16:0) + Cytidine monophosphate
PG(22:6(4Z,7Z,10Z,13Z,16Z,19Z)/16:0) + CDP-DG(22:6(4Z,7Z,10Z,13Z,16Z,19Z)/16:1(9Z)) => CL(22:6(4Z,7Z,10Z,13Z,16Z,19Z)/16:0/22:6(4Z,7Z,10Z,13Z,16Z,19Z)/16:1(9Z)) + Cytidine monophosphate
PG(22:6(4Z,7Z,10Z,13Z,16Z,19Z)/16:0) + CDP-DG(22:6(4Z,7Z,10Z,13Z,16Z,19Z)/18:0) => CL(22:6(4Z,7Z,10Z,13Z,16Z,19Z)/16:0/22:6(4Z,7Z,10Z,13Z,16Z,19Z)/18:0) + Cytidine monophosphate
PG(22:6(4Z,7Z,10Z,13Z,16Z,19Z)/16:0) + CDP-DG(22:6(4Z,7Z,10Z,13Z,16Z,19Z)/18:1(11Z)) => CL(22:6(4Z,7Z,10Z,13Z,16Z,19Z)/16:0/22:6(4Z,7Z,10Z,13Z,16Z,19Z)/18:1(11Z)) + Cytidine monophosphate
PG(22:6(4Z,7Z,10Z,13Z,16Z,19Z)/16:0) + CDP-DG(22:6(4Z,7Z,10Z,13Z,16Z,19Z)/18:1(9Z)) => CL(22:6(4Z,7Z,10Z,13Z,16Z,19Z)/16:0/22:6(4Z,7Z,10Z,13Z,16Z,19Z)/18:1(9Z)) + Cytidine monophosphate
PG(22:6(4Z,7Z,10Z,13Z,16Z,19Z)/16:0) + CDP-DG(22:6(4Z,7Z,10Z,13Z,16Z,19Z)/18:2(9Z,12Z)) => CL(22:6(4Z,7Z,10Z,13Z,16Z,19Z)/16:0/22:6(4Z,7Z,10Z,13Z,16Z,19Z)/18:2(9Z,12Z)) + Cytidine monophosphate
PG(22:6(4Z,7Z,10Z,13Z,16Z,19Z)/16:0) + CDP-DG(22:6(4Z,7Z,10Z,13Z,16Z,19Z)/20:4(5Z,8Z,11Z,14Z)) => CL(22:6(4Z,7Z,10Z,13Z,16Z,19Z)/16:0/22:6(4Z,7Z,10Z,13Z,16Z,19Z)/20:4(5Z,8Z,11Z,14Z)) + Cytidine monophosphate
PG(22:6(4Z,7Z,10Z,13Z,16Z,19Z)/16:0) + CDP-DG(22:6(4Z,7Z,10Z,13Z,16Z,19Z)/22:5(4Z,7Z,10Z,13Z,16Z)) => CL(22:6(4Z,7Z,10Z,13Z,16Z,19Z)/16:0/22:6(4Z,7Z,10Z,13Z,16Z,19Z)/22:5(4Z,7Z,10Z,13Z,16Z)) + Cytidine monophosphate
PG(22:6(4Z,7Z,10Z,13Z,16Z,19Z)/16:0) + CDP-DG(22:6(4Z,7Z,10Z,13Z,16Z,19Z)/22:5(7Z,10Z,13Z,16Z,19Z)) => CL(22:6(4Z,7Z,10Z,13Z,16Z,19Z)/16:0/22:6(4Z,7Z,10Z,13Z,16Z,19Z)/22:5(7Z,10Z,13Z,16Z,19Z)) + Cytidine monophosphate
PG(22:6(4Z,7Z,10Z,13Z,16Z,19Z)/16:0) + CDP-DG(22:6(4Z,7Z,10Z,13Z,16Z,19Z)/22:6(4Z,7Z,10Z,13Z,16Z,19Z)) => CL(22:6(4Z,7Z,10Z,13Z,16Z,19Z)/16:0/22:6(4Z,7Z,10Z,13Z,16Z,19Z)/22:6(4Z,7Z,10Z,13Z,16Z,19Z)) + Cytidine monophosphate
PG(22:6(4Z,7Z,10Z,13Z,16Z,19Z)/16:1(9Z)) + CDP-DG(22:6(4Z,7Z,10Z,13Z,16Z,19Z)/16:1(9Z)) => CL(22:6(4Z,7Z,10Z,13Z,16Z,19Z)/16:1(9Z)/22:6(4Z,7Z,10Z,13Z,16Z,19Z)/16:1(9Z)) + Cytidine monophosphate
PG(22:6(4Z,7Z,10Z,13Z,16Z,19Z)/16:1(9Z)) + CDP-DG(22:6(4Z,7Z,10Z,13Z,16Z,19Z)/18:1(11Z)) => CL(22:6(4Z,7Z,10Z,13Z,16Z,19Z)/16:1(9Z)/22:6(4Z,7Z,10Z,13Z,16Z,19Z)/18:1(11Z)) + Cytidine monophosphate
PG(22:6(4Z,7Z,10Z,13Z,16Z,19Z)/16:1(9Z)) + CDP-DG(22:6(4Z,7Z,10Z,13Z,16Z,19Z)/18:1(9Z)) => CL(22:6(4Z,7Z,10Z,13Z,16Z,19Z)/16:1(9Z)/22:6(4Z,7Z,10Z,13Z,16Z,19Z)/18:1(9Z)) + Cytidine monophosphate
PG(22:6(4Z,7Z,10Z,13Z,16Z,19Z)/16:1(9Z)) + CDP-DG(22:6(4Z,7Z,10Z,13Z,16Z,19Z)/18:2(9Z,12Z)) => CL(22:6(4Z,7Z,10Z,13Z,16Z,19Z)/16:1(9Z)/22:6(4Z,7Z,10Z,13Z,16Z,19Z)/18:2(9Z,12Z)) + Cytidine monophosphate
PG(22:6(4Z,7Z,10Z,13Z,16Z,19Z)/16:1(9Z)) + CDP-DG(22:6(4Z,7Z,10Z,13Z,16Z,19Z)/20:4(5Z,8Z,11Z,14Z)) => CL(22:6(4Z,7Z,10Z,13Z,16Z,19Z)/16:1(9Z)/22:6(4Z,7Z,10Z,13Z,16Z,19Z)/20:4(5Z,8Z,11Z,14Z)) + Cytidine monophosphate
PG(22:6(4Z,7Z,10Z,13Z,16Z,19Z)/16:1(9Z)) + CDP-DG(22:6(4Z,7Z,10Z,13Z,16Z,19Z)/22:5(4Z,7Z,10Z,13Z,16Z)) => CL(22:6(4Z,7Z,10Z,13Z,16Z,19Z)/16:1(9Z)/22:6(4Z,7Z,10Z,13Z,16Z,19Z)/22:5(4Z,7Z,10Z,13Z,16Z)) + Cytidine monophosphate
PG(22:6(4Z,7Z,10Z,13Z,16Z,19Z)/16:1(9Z)) + CDP-DG(22:6(4Z,7Z,10Z,13Z,16Z,19Z)/22:5(7Z,10Z,13Z,16Z,19Z)) => CL(22:6(4Z,7Z,10Z,13Z,16Z,19Z)/16:1(9Z)/22:6(4Z,7Z,10Z,13Z,16Z,19Z)/22:5(7Z,10Z,13Z,16Z,19Z)) + Cytidine monophosphate
PG(22:6(4Z,7Z,10Z,13Z,16Z,19Z)/16:1(9Z)) + CDP-DG(22:6(4Z,7Z,10Z,13Z,16Z,19Z)/22:6(4Z,7Z,10Z,13Z,16Z,19Z)) => CL(22:6(4Z,7Z,10Z,13Z,16Z,19Z)/16:1(9Z)/22:6(4Z,7Z,10Z,13Z,16Z,19Z)/22:6(4Z,7Z,10Z,13Z,16Z,19Z)) + Cytidine monophosphate
PG(22:6(4Z,7Z,10Z,13Z,16Z,19Z)/18:0) + CDP-DG(22:6(4Z,7Z,10Z,13Z,16Z,19Z)/16:1(9Z)) => CL(22:6(4Z,7Z,10Z,13Z,16Z,19Z)/18:0/22:6(4Z,7Z,10Z,13Z,16Z,19Z)/16:1(9Z)) + Cytidine monophosphate
PG(22:6(4Z,7Z,10Z,13Z,16Z,19Z)/18:0) + CDP-DG(22:6(4Z,7Z,10Z,13Z,16Z,19Z)/18:0) => CL(22:6(4Z,7Z,10Z,13Z,16Z,19Z)/18:0/22:6(4Z,7Z,10Z,13Z,16Z,19Z)/18:0) + Cytidine monophosphate
PG(22:6(4Z,7Z,10Z,13Z,16Z,19Z)/18:0) + CDP-DG(22:6(4Z,7Z,10Z,13Z,16Z,19Z)/18:1(11Z)) => CL(22:6(4Z,7Z,10Z,13Z,16Z,19Z)/18:0/22:6(4Z,7Z,10Z,13Z,16Z,19Z)/18:1(11Z)) + Cytidine monophosphate
PG(22:6(4Z,7Z,10Z,13Z,16Z,19Z)/18:0) + CDP-DG(22:6(4Z,7Z,10Z,13Z,16Z,19Z)/18:1(9Z)) => CL(22:6(4Z,7Z,10Z,13Z,16Z,19Z)/18:0/22:6(4Z,7Z,10Z,13Z,16Z,19Z)/18:1(9Z)) + Cytidine monophosphate
PG(22:6(4Z,7Z,10Z,13Z,16Z,19Z)/18:0) + CDP-DG(22:6(4Z,7Z,10Z,13Z,16Z,19Z)/18:2(9Z,12Z)) => CL(22:6(4Z,7Z,10Z,13Z,16Z,19Z)/18:0/22:6(4Z,7Z,10Z,13Z,16Z,19Z)/18:2(9Z,12Z)) + Cytidine monophosphate
PG(22:6(4Z,7Z,10Z,13Z,16Z,19Z)/18:0) + CDP-DG(22:6(4Z,7Z,10Z,13Z,16Z,19Z)/20:4(5Z,8Z,11Z,14Z)) => CL(22:6(4Z,7Z,10Z,13Z,16Z,19Z)/18:0/22:6(4Z,7Z,10Z,13Z,16Z,19Z)/20:4(5Z,8Z,11Z,14Z)) + Cytidine monophosphate
PG(22:6(4Z,7Z,10Z,13Z,16Z,19Z)/18:0) + CDP-DG(22:6(4Z,7Z,10Z,13Z,16Z,19Z)/22:5(4Z,7Z,10Z,13Z,16Z)) => CL(22:6(4Z,7Z,10Z,13Z,16Z,19Z)/18:0/22:6(4Z,7Z,10Z,13Z,16Z,19Z)/22:5(4Z,7Z,10Z,13Z,16Z)) + Cytidine monophosphate
PG(22:6(4Z,7Z,10Z,13Z,16Z,19Z)/18:0) + CDP-DG(22:6(4Z,7Z,10Z,13Z,16Z,19Z)/22:5(7Z,10Z,13Z,16Z,19Z)) => CL(22:6(4Z,7Z,10Z,13Z,16Z,19Z)/18:0/22:6(4Z,7Z,10Z,13Z,16Z,19Z)/22:5(7Z,10Z,13Z,16Z,19Z)) + Cytidine monophosphate
PG(22:6(4Z,7Z,10Z,13Z,16Z,19Z)/18:0) + CDP-DG(22:6(4Z,7Z,10Z,13Z,16Z,19Z)/22:6(4Z,7Z,10Z,13Z,16Z,19Z)) => CL(22:6(4Z,7Z,10Z,13Z,16Z,19Z)/18:0/22:6(4Z,7Z,10Z,13Z,16Z,19Z)/22:6(4Z,7Z,10Z,13Z,16Z,19Z)) + Cytidine monophosphate
PG(22:6(4Z,7Z,10Z,13Z,16Z,19Z)/18:1(11Z)) + CDP-DG(22:6(4Z,7Z,10Z,13Z,16Z,19Z)/18:1(11Z)) => CL(22:6(4Z,7Z,10Z,13Z,16Z,19Z)/18:1(11Z)/22:6(4Z,7Z,10Z,13Z,16Z,19Z)/18:1(11Z)) + Cytidine monophosphate
PG(22:6(4Z,7Z,10Z,13Z,16Z,19Z)/18:1(11Z)) + CDP-DG(22:6(4Z,7Z,10Z,13Z,16Z,19Z)/18:1(9Z)) => CL(22:6(4Z,7Z,10Z,13Z,16Z,19Z)/18:1(11Z)/22:6(4Z,7Z,10Z,13Z,16Z,19Z)/18:1(9Z)) + Cytidine monophosphate
PG(22:6(4Z,7Z,10Z,13Z,16Z,19Z)/18:1(11Z)) + CDP-DG(22:6(4Z,7Z,10Z,13Z,16Z,19Z)/18:2(9Z,12Z)) => CL(22:6(4Z,7Z,10Z,13Z,16Z,19Z)/18:1(11Z)/22:6(4Z,7Z,10Z,13Z,16Z,19Z)/18:2(9Z,12Z)) + Cytidine monophosphate
PG(22:6(4Z,7Z,10Z,13Z,16Z,19Z)/18:1(11Z)) + CDP-DG(22:6(4Z,7Z,10Z,13Z,16Z,19Z)/20:4(5Z,8Z,11Z,14Z)) => CL(22:6(4Z,7Z,10Z,13Z,16Z,19Z)/18:1(11Z)/22:6(4Z,7Z,10Z,13Z,16Z,19Z)/20:4(5Z,8Z,11Z,14Z)) + Cytidine monophosphate
PG(22:6(4Z,7Z,10Z,13Z,16Z,19Z)/18:1(11Z)) + CDP-DG(22:6(4Z,7Z,10Z,13Z,16Z,19Z)/22:5(4Z,7Z,10Z,13Z,16Z)) => CL(22:6(4Z,7Z,10Z,13Z,16Z,19Z)/18:1(11Z)/22:6(4Z,7Z,10Z,13Z,16Z,19Z)/22:5(4Z,7Z,10Z,13Z,16Z)) + Cytidine monophosphate
PG(22:6(4Z,7Z,10Z,13Z,16Z,19Z)/18:1(11Z)) + CDP-DG(22:6(4Z,7Z,10Z,13Z,16Z,19Z)/22:5(7Z,10Z,13Z,16Z,19Z)) => CL(22:6(4Z,7Z,10Z,13Z,16Z,19Z)/18:1(11Z)/22:6(4Z,7Z,10Z,13Z,16Z,19Z)/22:5(7Z,10Z,13Z,16Z,19Z)) + Cytidine monophosphate
PG(22:6(4Z,7Z,10Z,13Z,16Z,19Z)/18:1(11Z)) + CDP-DG(22:6(4Z,7Z,10Z,13Z,16Z,19Z)/22:6(4Z,7Z,10Z,13Z,16Z,19Z)) => CL(22:6(4Z,7Z,10Z,13Z,16Z,19Z)/18:1(11Z)/22:6(4Z,7Z,10Z,13Z,16Z,19Z)/22:6(4Z,7Z,10Z,13Z,16Z,19Z)) + Cytidine monophosphate
PG(22:6(4Z,7Z,10Z,13Z,16Z,19Z)/18:1(9Z)) + CDP-DG(22:6(4Z,7Z,10Z,13Z,16Z,19Z)/18:1(9Z)) => CL(22:6(4Z,7Z,10Z,13Z,16Z,19Z)/18:1(9Z)/22:6(4Z,7Z,10Z,13Z,16Z,19Z)/18:1(9Z)) + Cytidine monophosphate
PG(22:6(4Z,7Z,10Z,13Z,16Z,19Z)/18:1(9Z)) + CDP-DG(22:6(4Z,7Z,10Z,13Z,16Z,19Z)/18:2(9Z,12Z)) => CL(22:6(4Z,7Z,10Z,13Z,16Z,19Z)/18:1(9Z)/22:6(4Z,7Z,10Z,13Z,16Z,19Z)/18:2(9Z,12Z)) + Cytidine monophosphate
PG(22:6(4Z,7Z,10Z,13Z,16Z,19Z)/18:1(9Z)) + CDP-DG(22:6(4Z,7Z,10Z,13Z,16Z,19Z)/20:4(5Z,8Z,11Z,14Z)) => CL(22:6(4Z,7Z,10Z,13Z,16Z,19Z)/18:1(9Z)/22:6(4Z,7Z,10Z,13Z,16Z,19Z)/20:4(5Z,8Z,11Z,14Z)) + Cytidine monophosphate
PG(22:6(4Z,7Z,10Z,13Z,16Z,19Z)/18:1(9Z)) + CDP-DG(22:6(4Z,7Z,10Z,13Z,16Z,19Z)/22:5(4Z,7Z,10Z,13Z,16Z)) => CL(22:6(4Z,7Z,10Z,13Z,16Z,19Z)/18:1(9Z)/22:6(4Z,7Z,10Z,13Z,16Z,19Z)/22:5(4Z,7Z,10Z,13Z,16Z)) + Cytidine monophosphate
PG(22:6(4Z,7Z,10Z,13Z,16Z,19Z)/18:1(9Z)) + CDP-DG(22:6(4Z,7Z,10Z,13Z,16Z,19Z)/22:5(7Z,10Z,13Z,16Z,19Z)) => CL(22:6(4Z,7Z,10Z,13Z,16Z,19Z)/18:1(9Z)/22:6(4Z,7Z,10Z,13Z,16Z,19Z)/22:5(7Z,10Z,13Z,16Z,19Z)) + Cytidine monophosphate
PG(22:6(4Z,7Z,10Z,13Z,16Z,19Z)/18:1(9Z)) + CDP-DG(22:6(4Z,7Z,10Z,13Z,16Z,19Z)/22:6(4Z,7Z,10Z,13Z,16Z,19Z)) => CL(22:6(4Z,7Z,10Z,13Z,16Z,19Z)/18:1(9Z)/22:6(4Z,7Z,10Z,13Z,16Z,19Z)/22:6(4Z,7Z,10Z,13Z,16Z,19Z)) + Cytidine monophosphate
PG(22:6(4Z,7Z,10Z,13Z,16Z,19Z)/18:2(9Z,12Z)) + CDP-DG(18:1(11Z)/16:1(9Z)) => CL(22:6(4Z,7Z,10Z,13Z,16Z,19Z)/18:2(9Z,12Z)/18:1(11Z)/16:1(9Z)) + Cytidine monophosphate
PG(22:6(4Z,7Z,10Z,13Z,16Z,19Z)/18:2(9Z,12Z)) + CDP-DG(18:1(11Z)/18:1(11Z)) => CL(22:6(4Z,7Z,10Z,13Z,16Z,19Z)/18:2(9Z,12Z)/18:1(11Z)/18:1(11Z)) + Cytidine monophosphate
PG(22:6(4Z,7Z,10Z,13Z,16Z,19Z)/18:2(9Z,12Z)) + CDP-DG(18:1(11Z)/18:1(9Z)) => CL(22:6(4Z,7Z,10Z,13Z,16Z,19Z)/18:2(9Z,12Z)/18:1(11Z)/18:1(9Z)) + Cytidine monophosphate
PG(22:6(4Z,7Z,10Z,13Z,16Z,19Z)/18:2(9Z,12Z)) + CDP-DG(18:1(9Z)/16:1(9Z)) => CL(22:6(4Z,7Z,10Z,13Z,16Z,19Z)/18:2(9Z,12Z)/18:1(9Z)/16:1(9Z)) + Cytidine monophosphate
PG(22:6(4Z,7Z,10Z,13Z,16Z,19Z)/18:2(9Z,12Z)) + CDP-DG(18:1(9Z)/18:1(11Z)) => CL(22:6(4Z,7Z,10Z,13Z,16Z,19Z)/18:2(9Z,12Z)/18:1(9Z)/18:1(11Z)) + Cytidine monophosphate
PG(22:6(4Z,7Z,10Z,13Z,16Z,19Z)/18:2(9Z,12Z)) + CDP-DG(18:1(9Z)/18:1(9Z)) => CL(22:6(4Z,7Z,10Z,13Z,16Z,19Z)/18:2(9Z,12Z)/18:1(9Z)/18:1(9Z)) + Cytidine monophosphate
PG(22:6(4Z,7Z,10Z,13Z,16Z,19Z)/18:2(9Z,12Z)) + CDP-DG(18:2(9Z,12Z)/16:1(9Z)) => CL(22:6(4Z,7Z,10Z,13Z,16Z,19Z)/18:2(9Z,12Z)/18:2(9Z,12Z)/16:1(9Z)) + Cytidine monophosphate
PG(22:6(4Z,7Z,10Z,13Z,16Z,19Z)/18:2(9Z,12Z)) + CDP-DG(18:2(9Z,12Z)/18:1(11Z)) => CL(22:6(4Z,7Z,10Z,13Z,16Z,19Z)/18:2(9Z,12Z)/18:2(9Z,12Z)/18:1(11Z)) + Cytidine monophosphate
PG(22:6(4Z,7Z,10Z,13Z,16Z,19Z)/18:2(9Z,12Z)) + CDP-DG(18:2(9Z,12Z)/18:1(9Z)) => CL(22:6(4Z,7Z,10Z,13Z,16Z,19Z)/18:2(9Z,12Z)/18:2(9Z,12Z)/18:1(9Z)) + Cytidine monophosphate
PG(22:6(4Z,7Z,10Z,13Z,16Z,19Z)/18:2(9Z,12Z)) + CDP-DG(18:2(9Z,12Z)/18:2(9Z,12Z)) => CL(22:6(4Z,7Z,10Z,13Z,16Z,19Z)/18:2(9Z,12Z)/18:2(9Z,12Z)/18:2(9Z,12Z)) + Cytidine monophosphate
PG(22:6(4Z,7Z,10Z,13Z,16Z,19Z)/18:2(9Z,12Z)) + CDP-DG(22:6(4Z,7Z,10Z,13Z,16Z,19Z)/18:2(9Z,12Z)) => CL(22:6(4Z,7Z,10Z,13Z,16Z,19Z)/18:2(9Z,12Z)/22:6(4Z,7Z,10Z,13Z,16Z,19Z)/18:2(9Z,12Z)) + Cytidine monophosphate
PG(22:6(4Z,7Z,10Z,13Z,16Z,19Z)/18:2(9Z,12Z)) + CDP-DG(22:6(4Z,7Z,10Z,13Z,16Z,19Z)/20:4(5Z,8Z,11Z,14Z)) => CL(22:6(4Z,7Z,10Z,13Z,16Z,19Z)/18:2(9Z,12Z)/22:6(4Z,7Z,10Z,13Z,16Z,19Z)/20:4(5Z,8Z,11Z,14Z)) + Cytidine monophosphate
PG(22:6(4Z,7Z,10Z,13Z,16Z,19Z)/18:2(9Z,12Z)) + CDP-DG(22:6(4Z,7Z,10Z,13Z,16Z,19Z)/22:5(4Z,7Z,10Z,13Z,16Z)) => CL(22:6(4Z,7Z,10Z,13Z,16Z,19Z)/18:2(9Z,12Z)/22:6(4Z,7Z,10Z,13Z,16Z,19Z)/22:5(4Z,7Z,10Z,13Z,16Z)) + Cytidine monophosphate
PG(22:6(4Z,7Z,10Z,13Z,16Z,19Z)/18:2(9Z,12Z)) + CDP-DG(22:6(4Z,7Z,10Z,13Z,16Z,19Z)/22:5(7Z,10Z,13Z,16Z,19Z)) => CL(22:6(4Z,7Z,10Z,13Z,16Z,19Z)/18:2(9Z,12Z)/22:6(4Z,7Z,10Z,13Z,16Z,19Z)/22:5(7Z,10Z,13Z,16Z,19Z)) + Cytidine monophosphate
PG(22:6(4Z,7Z,10Z,13Z,16Z,19Z)/18:2(9Z,12Z)) + CDP-DG(22:6(4Z,7Z,10Z,13Z,16Z,19Z)/22:6(4Z,7Z,10Z,13Z,16Z,19Z)) => CL(22:6(4Z,7Z,10Z,13Z,16Z,19Z)/18:2(9Z,12Z)/22:6(4Z,7Z,10Z,13Z,16Z,19Z)/22:6(4Z,7Z,10Z,13Z,16Z,19Z)) + Cytidine monophosphate
PG(22:6(4Z,7Z,10Z,13Z,16Z,19Z)/20:2(11Z,14Z)) + CDP-DG(18:2(9Z,12Z)/18:2(9Z,12Z)) => CL(22:6(4Z,7Z,10Z,13Z,16Z,19Z)/20:2(11Z,14Z)/18:2(9Z,12Z)/18:2(9Z,12Z)) + Cytidine monophosphate
PG(22:6(4Z,7Z,10Z,13Z,16Z,19Z)/20:3(5Z,8Z,11Z)) + CDP-DG(18:2(9Z,12Z)/18:1(11Z)) => CL(22:6(4Z,7Z,10Z,13Z,16Z,19Z)/20:3(5Z,8Z,11Z)/18:2(9Z,12Z)/18:1(11Z)) + Cytidine monophosphate
PG(22:6(4Z,7Z,10Z,13Z,16Z,19Z)/20:3(5Z,8Z,11Z)) + CDP-DG(18:2(9Z,12Z)/18:1(9Z)) => CL(22:6(4Z,7Z,10Z,13Z,16Z,19Z)/20:3(5Z,8Z,11Z)/18:2(9Z,12Z)/18:1(9Z)) + Cytidine monophosphate
PG(22:6(4Z,7Z,10Z,13Z,16Z,19Z)/20:3(5Z,8Z,11Z)) + CDP-DG(18:2(9Z,12Z)/18:2(9Z,12Z)) => CL(22:6(4Z,7Z,10Z,13Z,16Z,19Z)/20:3(5Z,8Z,11Z)/18:2(9Z,12Z)/18:2(9Z,12Z)) + Cytidine monophosphate
PG(22:6(4Z,7Z,10Z,13Z,16Z,19Z)/20:3(8Z,11Z,14Z)) + CDP-DG(18:2(9Z,12Z)/18:1(11Z)) => CL(22:6(4Z,7Z,10Z,13Z,16Z,19Z)/20:3(8Z,11Z,14Z)/18:2(9Z,12Z)/18:1(11Z)) + Cytidine monophosphate
PG(22:6(4Z,7Z,10Z,13Z,16Z,19Z)/20:3(8Z,11Z,14Z)) + CDP-DG(18:2(9Z,12Z)/18:1(9Z)) => CL(22:6(4Z,7Z,10Z,13Z,16Z,19Z)/20:3(8Z,11Z,14Z)/18:2(9Z,12Z)/18:1(9Z)) + Cytidine monophosphate
PG(22:6(4Z,7Z,10Z,13Z,16Z,19Z)/20:3(8Z,11Z,14Z)) + CDP-DG(18:2(9Z,12Z)/18:2(9Z,12Z)) => CL(22:6(4Z,7Z,10Z,13Z,16Z,19Z)/20:3(8Z,11Z,14Z)/18:2(9Z,12Z)/18:2(9Z,12Z)) + Cytidine monophosphate
PG(22:6(4Z,7Z,10Z,13Z,16Z,19Z)/20:4(5Z,8Z,11Z,14Z)) + CDP-DG(18:3(6Z,9Z,12Z)/18:2(9Z,12Z)) => CL(22:6(4Z,7Z,10Z,13Z,16Z,19Z)/20:4(5Z,8Z,11Z,14Z)/18:3(6Z,9Z,12Z)/18:2(9Z,12Z)) + Cytidine monophosphate
PG(22:6(4Z,7Z,10Z,13Z,16Z,19Z)/20:4(5Z,8Z,11Z,14Z)) + CDP-DG(18:3(9Z,12Z,15Z)/18:2(9Z,12Z)) => CL(22:6(4Z,7Z,10Z,13Z,16Z,19Z)/20:4(5Z,8Z,11Z,14Z)/18:3(9Z,12Z,15Z)/18:2(9Z,12Z)) + Cytidine monophosphate
PG(22:6(4Z,7Z,10Z,13Z,16Z,19Z)/20:4(5Z,8Z,11Z,14Z)) + CDP-DG(22:6(4Z,7Z,10Z,13Z,16Z,19Z)/20:4(5Z,8Z,11Z,14Z)) => CL(22:6(4Z,7Z,10Z,13Z,16Z,19Z)/20:4(5Z,8Z,11Z,14Z)/22:6(4Z,7Z,10Z,13Z,16Z,19Z)/20:4(5Z,8Z,11Z,14Z)) + Cytidine monophosphate
PG(22:6(4Z,7Z,10Z,13Z,16Z,19Z)/20:4(5Z,8Z,11Z,14Z)) + CDP-DG(22:6(4Z,7Z,10Z,13Z,16Z,19Z)/22:5(4Z,7Z,10Z,13Z,16Z)) => CL(22:6(4Z,7Z,10Z,13Z,16Z,19Z)/20:4(5Z,8Z,11Z,14Z)/22:6(4Z,7Z,10Z,13Z,16Z,19Z)/22:5(4Z,7Z,10Z,13Z,16Z)) + Cytidine monophosphate
PG(22:6(4Z,7Z,10Z,13Z,16Z,19Z)/20:4(5Z,8Z,11Z,14Z)) + CDP-DG(22:6(4Z,7Z,10Z,13Z,16Z,19Z)/22:5(7Z,10Z,13Z,16Z,19Z)) => CL(22:6(4Z,7Z,10Z,13Z,16Z,19Z)/20:4(5Z,8Z,11Z,14Z)/22:6(4Z,7Z,10Z,13Z,16Z,19Z)/22:5(7Z,10Z,13Z,16Z,19Z)) + Cytidine monophosphate
PG(22:6(4Z,7Z,10Z,13Z,16Z,19Z)/20:4(5Z,8Z,11Z,14Z)) + CDP-DG(22:6(4Z,7Z,10Z,13Z,16Z,19Z)/22:6(4Z,7Z,10Z,13Z,16Z,19Z)) => CL(22:6(4Z,7Z,10Z,13Z,16Z,19Z)/20:4(5Z,8Z,11Z,14Z)/22:6(4Z,7Z,10Z,13Z,16Z,19Z)/22:6(4Z,7Z,10Z,13Z,16Z,19Z)) + Cytidine monophosphate
PG(22:6(4Z,7Z,10Z,13Z,16Z,19Z)/20:4(8Z,11Z,14Z,17Z)) + CDP-DG(18:3(6Z,9Z,12Z)/18:2(9Z,12Z)) => CL(22:6(4Z,7Z,10Z,13Z,16Z,19Z)/20:4(8Z,11Z,14Z,17Z)/18:3(6Z,9Z,12Z)/18:2(9Z,12Z)) + Cytidine monophosphate
PG(22:6(4Z,7Z,10Z,13Z,16Z,19Z)/20:4(8Z,11Z,14Z,17Z)) + CDP-DG(18:3(9Z,12Z,15Z)/18:2(9Z,12Z)) => CL(22:6(4Z,7Z,10Z,13Z,16Z,19Z)/20:4(8Z,11Z,14Z,17Z)/18:3(9Z,12Z,15Z)/18:2(9Z,12Z)) + Cytidine monophosphate
PG(22:6(4Z,7Z,10Z,13Z,16Z,19Z)/22:5(4Z,7Z,10Z,13Z,16Z)) + CDP-DG(22:6(4Z,7Z,10Z,13Z,16Z,19Z)/22:5(4Z,7Z,10Z,13Z,16Z)) => CL(22:6(4Z,7Z,10Z,13Z,16Z,19Z)/22:5(4Z,7Z,10Z,13Z,16Z)/22:6(4Z,7Z,10Z,13Z,16Z,19Z)/22:5(4Z,7Z,10Z,13Z,16Z)) + Cytidine monophosphate
PG(22:6(4Z,7Z,10Z,13Z,16Z,19Z)/22:5(4Z,7Z,10Z,13Z,16Z)) + CDP-DG(22:6(4Z,7Z,10Z,13Z,16Z,19Z)/22:5(7Z,10Z,13Z,16Z,19Z)) => CL(22:6(4Z,7Z,10Z,13Z,16Z,19Z)/22:5(4Z,7Z,10Z,13Z,16Z)/22:6(4Z,7Z,10Z,13Z,16Z,19Z)/22:5(7Z,10Z,13Z,16Z,19Z)) + Cytidine monophosphate
PG(22:6(4Z,7Z,10Z,13Z,16Z,19Z)/22:5(4Z,7Z,10Z,13Z,16Z)) + CDP-DG(22:6(4Z,7Z,10Z,13Z,16Z,19Z)/22:6(4Z,7Z,10Z,13Z,16Z,19Z)) => CL(22:6(4Z,7Z,10Z,13Z,16Z,19Z)/22:5(4Z,7Z,10Z,13Z,16Z)/22:6(4Z,7Z,10Z,13Z,16Z,19Z)/22:6(4Z,7Z,10Z,13Z,16Z,19Z)) + Cytidine monophosphate
PG(22:6(4Z,7Z,10Z,13Z,16Z,19Z)/22:5(7Z,10Z,13Z,16Z,19Z)) + CDP-DG(22:6(4Z,7Z,10Z,13Z,16Z,19Z)/22:5(7Z,10Z,13Z,16Z,19Z)) => CL(22:6(4Z,7Z,10Z,13Z,16Z,19Z)/22:5(7Z,10Z,13Z,16Z,19Z)/22:6(4Z,7Z,10Z,13Z,16Z,19Z)/22:5(7Z,10Z,13Z,16Z,19Z)) + Cytidine monophosphate
PG(22:6(4Z,7Z,10Z,13Z,16Z,19Z)/22:5(7Z,10Z,13Z,16Z,19Z)) + CDP-DG(22:6(4Z,7Z,10Z,13Z,16Z,19Z)/22:6(4Z,7Z,10Z,13Z,16Z,19Z)) => CL(22:6(4Z,7Z,10Z,13Z,16Z,19Z)/22:5(7Z,10Z,13Z,16Z,19Z)/22:6(4Z,7Z,10Z,13Z,16Z,19Z)/22:6(4Z,7Z,10Z,13Z,16Z,19Z)) + Cytidine monophosphate
PG(22:6(4Z,7Z,10Z,13Z,16Z,19Z)/22:6(4Z,7Z,10Z,13Z,16Z,19Z)) + CDP-DG(18:2(9Z,12Z)/18:2(9Z,12Z)) => CL(22:6(4Z,7Z,10Z,13Z,16Z,19Z)/22:6(4Z,7Z,10Z,13Z,16Z,19Z)/18:2(9Z,12Z)/18:2(9Z,12Z)) + Cytidine monophosphate
PG(22:6(4Z,7Z,10Z,13Z,16Z,19Z)/22:6(4Z,7Z,10Z,13Z,16Z,19Z)) + CDP-DG(22:6(4Z,7Z,10Z,13Z,16Z,19Z)/22:6(4Z,7Z,10Z,13Z,16Z,19Z)) => CL(22:6(4Z,7Z,10Z,13Z,16Z,19Z)/22:6(4Z,7Z,10Z,13Z,16Z,19Z)/22:6(4Z,7Z,10Z,13Z,16Z,19Z)/22:6(4Z,7Z,10Z,13Z,16Z,19Z)) + Cytidine monophosphate
PG(16:0/16:0) => CDP-DG(16:0/16:0) + CL(16:0/16:0/16:0/16:0)

Enzyme or complex: Cardiolipin synthase (CRLS1 protein, CRLS1, UniProt A5PJS7) (part 23 of 23)